One subsystem of 2702.97 (emmamglass/Gardnerella_Pangenome), a genome-scale metabolic model of Gardnerella vaginalis: 14 reactions and 10 genes.
The model file names no subsystems; reactions are grouped by the subsystem or pathway that their identifiers have in BiGG, VMH, KEGG or MetaCyc, so a group may be only a fragment of its pathway.
The model names genes by KEGG entries, such as lpil:LIP_0154. These are probably homologs, not this organism's own genes.

- 5-Formyltetrahydrofolate + ATP → 5-10-Methenyltetrahydrofolate + ADP + Phosphate in the cytosol. 5-Formyltetrahydrofolate Cyclo-Ligase (EC 6.3.3.2), encoded by lpil:LIP_0154.
- 2 H+ + Tetrahydrofolate + N-Formyl-GAR ⇌ GAR + H2O + 5-10-Methenyltetrahydrofolate in the cytosol. N2-Formyl-N1-(5-phospho-D-ribosyl)glycinamide formyltransferase (EC 2.1.2.2), encoded by gvg:HMPREF0421_20872.
- H+ + 10-Formyltetrahydrofolate ⇌ H2O + 5-10-Methenyltetrahydrofolate in the cytosol. Methenyltetrahydrofolate Cyclohydrolase (EC 3.5.4.9), encoded by gvg:HMPREF0421_20985.
- NADPH + 5-10-Methenyltetrahydrofolate ⇌ NADP + 5-10-Methylenetetrahydrofolate in the cytosol. Methylenetetrahydrofolate Dehydrogenase (Nadp+) (EC 1.5.1.5), encoded by gvg:HMPREF0421_20985.
- 5-10-Methylenetetrahydrofolate + NADH + H+ ⇌ 5-Methyltetrahydrofolate + NAD in the cytosol. 5-Methyltetrahydrofolate:Nad+ Oxidoreductase (EC 1.5.1.20), encoded by gvh:HMPREF9231_0818 or gvg:HMPREF0421_20745.
- NADPH + H+ + 5-10-Methylenetetrahydrofolate ⇌ NADP + 5-Methyltetrahydrofolate in the cytosol. 5,10-methylenetetrahydrofolate reductase (FADH)-(NADP) (EC 1.5.1.20), encoded by gvh:HMPREF9231_0818 or gvg:HMPREF0421_20745.
- 10-Formyltetrahydrofolate + L-Methionyl-tRNA ⇌ Tetrahydrofolate + N-Formylmethionyl-tRNA + H+ in the cytosol. 10-Formyltetrahydrofolate:L-methionyl-tRNA N-formyltransferase (EC 2.1.2.9), encoded by thep:DYI95_004580 or gvg:HMPREF0421_20794 or tmr:Tmar_0918.
- Folate + 2 NADPH + 2 H+ ⇌ 2 NADP + Tetrahydrofolate in the cytosol. 5,6,7,8-Tetrahydrofolate:Nadp+ Oxidoreductase (EC 1.5.1.3), encoded by gvg:HMPREF0421_20548.
- NADP + Tetrahydrofolate ⇌ NADPH + H+ + Dihydrofolate in the cytosol. 5,6,7,8-tetrahydrofolate:NADP+ oxidoreductase (EC 1.5.1.3), encoded by gvg:HMPREF0421_20548.
- NAD + Dihydrofolate ⇌ NADH + H+ + Folate in the cytosol. Dihydrofolate:NAD+ oxidoreductase (EC 1.5.1.3), encoded by gvg:HMPREF0421_20548.
- 2 NAD + Tetrahydrofolate ⇌ 2 NADH + 2 H+ + Folate in the cytosol. 5,6,7,8-Tetrahydrofolate:NAD+ oxidoreductase (EC 1.5.1.3), encoded by gvg:HMPREF0421_20548.
- NADP + Dihydrofolate ⇌ NADPH + H+ + Folate in the cytosol. Dihydrofolate:NADP+ oxidoreductase (EC 1.5.1.3), encoded by gvg:HMPREF0421_20548.
- NADH + H+ + Dihydrofolate ⇌ NAD + Tetrahydrofolate in the cytosol. 5,6,7,8-Tetrahydrofolate:NAD+ oxidoreductase (EC 1.5.1.3), encoded by gvg:HMPREF0421_20548.
- ATP + Formate + Tetrahydrofolate ⇌ ADP + Phosphate + 10-Formyltetrahydrofolate in the cytosol. Formate--Tetrahydrofolate Ligase (EC 6.3.4.3), encoded by gvg:HMPREF0421_20275.

Genes: lpil:LIP_0154, gvh:HMPREF9231_0818, gvg:HMPREF0421_20745, thep:DYI95_004580, gvg:HMPREF0421_20794, tmr:Tmar_0918, gvg:HMPREF0421_20872, gvg:HMPREF0421_20985, gvg:HMPREF0421_20548, gvg:HMPREF0421_20275

Subsystem: One carbon pool by folate